Model Exported from COBRA Toolbox (emilpaulitz/PCM): MetaCyc:sucrose degradation III (sucrose invertase)
Organism: an organism or community that the file does not name
4 reactions and 2 genes.

1. alpha-D-Glucose 6-phosphate ketol-isomerase (R02740), EC 5.3.1.9
   alpha-D-Glucose 6-phosphate → D-Fructose 6-phosphate  (chloroplast)
   Genes: ATBla_1_4G31460

2. alpha-D-Glucose 6-phosphate ketol-isomerase (reversible) (R02740_REV), EC 5.3.1.9
   D-Fructose 6-phosphate → alpha-D-Glucose 6-phosphate  (chloroplast)
   Genes: ATBla_1_4G31460

3. ATP:D-fructose 6-phosphotransferase (reversible) (R03920_REV)
   Adenosine 5-diphosphate + D-Fructose 6-phosphate → Adenosine 5-triphosphate + H+, proton + beta-D-Fructose  (chloroplast)
   Genes: ATBla_1_1G58990

4. ATP:D-fructose 6-phosphotransferase (R03920)
   Adenosine 5-triphosphate + H+, proton + beta-D-Fructose → Adenosine 5-diphosphate + D-Fructose 6-phosphate  (chloroplast)
   Genes: ATBla_1_1G58990

Genes: ATBla_1_4G31460, ATBla_1_1G58990